pfal_T (Chenmengpin/computational-biology): Terpenoid backbone biosynthesis
Organism: Plasmodium falciparum 3D7
12 reactions and 3 genes.

- Isopentenyldiphosphate <-> Dimethylallyldiphosphate in the cytosol. isopentenyl-diphosphate D-isomerase (EC 5.3.3.2), no gene assigned.
- Dimethylallyldiphosphate + Isopentenyldiphosphate -> Geranyldiphosphate + Diphosphate in the cytosol. dimethylallyltranstransferase (EC 2.5.1.1), encoded by FPPS/GGPPS [PF3D7_1128400].
- Geranyldiphosphate + Isopentenyldiphosphate -> Farnesyldiphosphate + Diphosphate in the cytosol. geranyltranstransferase (EC 2.5.1.10), encoded by FPPS/GGPPS [PF3D7_1128400].
- Farnesyldiphosphate + Isopentenyldiphosphate -> Geranylgeranyldiphosphate + Diphosphate in the cytosol. farnesyltranstransferase (EC 2.5.1.29), encoded by FTB [PF3D7_1147500].
- Geranylgeranyldiphosphate + Isopentenyldiphosphate -> all-trans-Pentaprenyldiphosphate + Diphosphate in the cytosol. geranylgeranyltranstransferase (EC 2.5.1.81), encoded by OPP [PF3D7_0202700].
- Isopentenyldiphosphate + all-trans-Pentaprenyldiphosphate -> all-trans-Hexaprenyldiphosphate + Diphosphate in the cytosol. trans-pentaprenyltranstransferase (EC 2.5.1.-), encoded by OPP [PF3D7_0202700].
- all-trans-Hexaprenyldiphosphate + Isopentenyldiphosphate -> all-trans-Heptaprenyldiphosphate + Diphosphate in the cytosol. trans-hexaprenyltranstransferase (EC 2.5.1.-), encoded by OPP [PF3D7_0202700].
- all-trans-Heptaprenyldiphosphate + Isopentenyldiphosphate -> all-trans-Octaprenyldiphosphate + Diphosphate in the cytosol. trans-heptaprenyltranstransferase, encoded by OPP [PF3D7_0202700].
- Farnesyldiphosphate + Isopentenyldiphosphate -> Diphosphate + trans,trans,cis-Geranylgeranyldiphosphate in the cytosol. farnesyltranstransferase (trans,trans,cis-geranylgeranyl diphosphate-generating) (EC 2.5.1.-), encoded by FTB [PF3D7_1147500].
- 8 Isopentenyldiphosphate + trans,trans,cis-Geranylgeranyldiphosphate -> Dodecaprenyldiphosphate + 8 Diphosphate in the cytosol. Dodecaprenyl-diphosphate synthase, no gene assigned.
- Dodecaprenyldiphosphate + H+ + Nicotinamideadeninedinucleotidephosphate-reduced <-> Dolichol(12subunits)diphosphate + Nicotinamideadeninedinucleotidephosphate in the cytosol. Dodecaprenyl-diphosphate reductase, no gene assigned.
- H+ + Nicotinamideadeninedinucleotidephosphate-reduced + Undecaprenyldiphosphate <-> Dolichol(11subunits)diphosphate + Nicotinamideadeninedinucleotidephosphate in the cytosol. undecaprenyl-diphosphate reductase, no gene assigned.

Genes: FPPS/GGPPS, FTB, OPP